SRR9220351.asm1 (Gibbons-Lab/2021_microbiome_course_data), a genome-scale metabolic model of an organism or community that the file does not name: subsystems with one or two reactions
The model file names no subsystems; reactions are grouped by the subsystem or pathway that their identifiers have in BiGG, VMH, KEGG or MetaCyc, so a group may be only a fragment of its pathway.

- (R)-Propane-1,2-diol -> H2O + Propanal in the cytosol. R Propane 1 2 diol dehydratase, no gene assigned.
Subsystem: 1 2 Propanediol Catabolism

- 2-Oxoglutarate + H+ + Isochorismate <-> 2-Succinyl-6-hydroxy-2,4-cyclohexadiene-1-carboxylate + CO2 + Pyruvate in the cytosol. 2 succinyl 6 hydroxy 2 4 cyclohexadiene 1 carboxylate synthase (EC 2.2.1.9, 2.5.1.64, 4.1.1.71, 4.1.3.-, 4.2.99.20), no gene assigned.
- All-trans-Heptaprenyl diphosphate + Isopentenyl diphosphate -> All-trans-Octaprenyl diphosphate + Diphosphate in the cytosol. R05611, encoded by k141_68_17.
Subsystem: Ubiquinone and other terpenoid-quinone biosynthesis

- CoA + 3-Oxoadipyl-CoA -> Acetyl-CoA + Succinyl-CoA in the cytosol. 3-oxoadipyl-CoA thiolase (EC 2.3.1.16, 2.3.1.174), encoded by k141_11_46.
- 4-Carboxymuconolactone + H+ -> 5-Oxo-4,5-dihydrofuran-2-acetate + CO2 in the cytosol. 4 carboxymuconolactone decarboxylase (EC 4.1.1.44), encoded by k141_140_70 or k141_197_6.
Subsystem: Benzoate degradation

- 4-Aminobutanal + H2O + NADP+ <-> 4-Aminobutanoate + 2 H+ + NADPH in the cytosol. 4-Aminobutyraldehyde:NAD+ oxidoreductase (EC 1.2.1.3), no gene assigned.
Subsystem: Urea cycle and metabolism of amino groups

- Acetoacetyl-CoA + H+ + NADPH <-> (R)-3-Hydroxybutyryl-CoA + NADP+ in the cytosol. Acetoacetyl CoA reductase (EC 1.1.1.36), encoded by k141_89_8.
Subsystem: PHB byosynthesis

- N-Acetyl-D-glucosamine 6-phosphate <-> N-Acetyl-D-glucosamine 1-phosphate in the cytosol. Phosphoacetylglucosamine mutase (EC 5.4.2.3), encoded by k141_88_30.
Subsystem: Aminosugars metabolism

- 2-(alpha-Hydroxyethyl)thiamine diphosphate + Pyruvate -> (S)-2-Acetolactate + Thiamine diphosphate in the cytosol. Acetolactate synthase (step 2), encoded by k141_174_9 or k141_200_55.
Subsystem: Amino acid metabolism: Valine, Leucine and Isoleucine biosynthesis

- R Acetoin + CoA + NAD+ -> Acetaldehyde + Acetyl-CoA + H+ + NADH in the cytosol. Acetoin dehydrogenase, encoded by k141_200_55 or (k141_200_55 and k141_31_59).
Subsystem: Alternate Carbon, Butanediol Metabolism

- Acetyl phosphate + H2O -> Acetate + H+ + Phosphate in the cytosol. Acylphosphatase (2) (EC 3.6.1.7), encoded by k141_0_16.
Subsystem: Pyruvate Met

- Adenosyl cobinamide + H2O <-> Adenosyl-cobyric acid + 1-Aminopropan-2-ol in the cytosol. MNXR85327 (EC 3.5.1.90), no gene assigned.
Subsystem: Vitamins & Cofactor Biosynthesis

- 5-amino-1-(5-phospho-D-ribosyl)imidazole + H2O -> 4-Amino-5-hydroxymethyl-2-methylpyrimidine + Glycolaldehyde + 0.5 O2 + Phosphate in the cytosol. 4 amino 5 hydroxymethyl 2 methylpyrimidine synthetase, encoded by k141_68_22.
Subsystem: Coenzymes and prosthetic groups

- 5-amino-1-(5-phospho-D-ribosyl)imidazole + CO2 <-> 5-amino-1-(5-phospho-D-ribosyl)imidazole-4-carboxylate + H+ in the cytosol. Phosphoribosylaminoimidazole carboxylase (EC 4.1.1.21), encoded by k141_200_73 or k141_200_74 or (k141_200_73 and k141_200_74).
Subsystem: IMP Biosynthesis

- (S)-3-Methyl-2-oxopentanoate + L-Glutamate <-> 2-Oxoglutarate + L-Isoleucine in the cytosol. Branched-chain-amino-acid transaminase, encoded by k141_53_8.
- 2-Oxoglutarate + D-Alanine <-> D-Glutamate + Pyruvate in the cytosol. D-alanine transaminase (EC 2.6.1.21), encoded by k141_200_4 or k141_33_17.
Subsystem: Stickland Reaction

- H2O + Indole 3 acetaldehyde + NAD+ -> 2 H+ + Indole 3 acetate + NADH in the cytosol. Aldehyde dehydrogenase (indole-3-acetaldehyde, NAD) (EC 1.2.1.3), encoded by k141_175_20.
- 2-Oxoglutarate + L-Tryptophan <-> L-Glutamate + Indolepyruvate in the cytosol. Tryptophan transaminase (EC 2.6.1.27), encoded by k141_0_15 or k141_142_15 or k141_200_57 or k141_9_29.
Subsystem: Tryptophan metabolism

- H2O + (S)-Methylmalonate semialdehyde + NAD+ <-> 2 H+ + Methylmalonate + NADH in the cytosol. ALDH_1, no gene assigned.
Subsystem: Lysine degradation

- ATP + H+ + Pantetheine 4'-phosphate -> Dephospho-CoA + Diphosphate in the cytosol. ATP:pantetheine-4'-phosphate adenylyltransferase (EC 2.7.7.3), encoded by k141_200_37.
Subsystem: Cofactor and Prosthetic Group Biosynthesis, Pantothenate and CoA Biosynthesis

- Adenosine 5'-phosphosulfate + Reduced thioredoxin -> AMP + 2 H+ + Sulfite + Oxidized thioredoxin in the cytosol. Adenosine 5'-phosphosulfate reductase; (EC 1.8.4.10), encoded by k141_106_48.
Subsystem: Sulfur metabolism

- L-Arabinose + H+ + NADPH -> L Arabinitol + NADP+ in the cytosol. Arabinose reductase (EC 1.1.1.2, 1.1.1.21), encoded by k141_11_43 or k141_48_25.
Subsystem: Pentose and glucuronate interconversions

- L-Arginine [extracellular space] + Ornithine [cytosol] <-> L-Arginine [cytosol] + Ornithine [extracellular space]. Arginine/ornithine antiporter, encoded by k141_29_57.
Subsystem: ARG transport

- L-Aspartate 4-semialdehyde + H2O + NADP+ -> L-Aspartate + 2 H+ + NADPH in the cytosol. L aspartate semialdehyde dehydrogenase  NADP, encoded by k141_175_20.
Subsystem: Alternate Carbon and Nitrogen source, Ectoine Metabolism

- 2 Hydrogen peroxide -> 2 H2O + O2 in the cytosol. Catalase (EC 1.11.1.21, 1.11.1.6), encoded by k141_7_1.
- 2 H+ + 2 Superoxide anion -> Hydrogen peroxide + O2 in the cytosol. Superoxide dismutase (EC 1.15.1.1), encoded by k141_54_11.
Subsystem: ROS Detoxification

- FAD + H2O + D-Methionine -> 2-keto-4-methylthiobutyrate + FADH2 + Ammonium in the cytosol. D Amino acid dehydrogenase  D met, no gene assigned.
Subsystem: Alternate Carbon and Nitrogen source, D Amino acids Metabolism

- NADH + Orotate + H+ -> (S)-Dihydroorotate + NAD+ in the cytosol. Dihydoorotic acid dehydrogenase (EC 1.3.1.14), encoded by k141_43_6.
Subsystem: Pyrimidine Biosynthesis

- 2,5-diketo-D-gluconate + H+ + NADPH -> 2-Dehydro-D-gluconate + NADP+ in the cytosol. 2 5 diketo D gluconate reductase, encoded by k141_200_61.
- D-Glucuronate + H2O + NAD+ <-> D-Glucarate + 2 H+ + NADH in the cytosol. Glucoronate dehydrogenase, no gene assigned.
Subsystem: Alternate Carbon, Ascorbate and Aldarate Metabolism

- 2,3-diketo-5-methylthio-1-phosphopentane + H2O -> 1,2-Dihydroxy-5-(methylthio)pent-1-en-3-one + Phosphate in the cytosol. Enolase-phosphatase E1 (EC 3.1.3.77), no gene assigned.
Subsystem: Methionine Salvage

- ATP + CoA + Tetradecanoate (n-C14:0) -> AMP + Diphosphate + Tetradecanoyl-CoA (n-C14:0CoA) in the cytosol. Fatty acid  CoA ligase  tetradecanoate, encoded by k141_119_5 or k141_133_5.
Subsystem: Fatty Acid Degradation

- Flavin mononucleotide reduced C17H21N4O9P + Hexanesulfonate + O2 -> FMN C17H19N4O9P + H2O + H+ + Hexanal + Sulfite in the cytosol. FMN dependent monooxygenase  hexanesulfonate, no gene assigned.
- Flavin mononucleotide reduced C17H21N4O9P + O2 + Taurine -> Aminoacetaldehyde C2H5NO + FMN C17H19N4O9P + H2O + H+ + Sulfite in the cytosol. FMN dependent monooxygenase  taurine, no gene assigned.
Subsystem: Phosphate and sulfur

- Farnesyl diphosphate + Isopentenyl diphosphate -> Geranylgeranyl diphosphate + Diphosphate in the cytosol. Farnesyltranstransferase (EC 2.5.1.29), encoded by k141_107_28 or k141_133_36 or k141_68_17.
- Acetoacetyl-CoA + Acetyl-CoA + H2O -> CoA + H+ + Hydroxymethylglutaryl CoA in the cytosol. Hydroxymethylglutaryl CoA synthase (EC 2.3.3.10), encoded by k141_11_47.
Subsystem: Cholesterol metabolism

- Adenosyl cobinamide + GTP <-> Adenosyl cobinamide phosphate + GDP + H+ in the cytosol. GDOCBIK, no gene assigned.
Subsystem: Vitamin B12 and protoheme metabolism

- D-Glucarate [extracellular space] + H+ [extracellular space] -> D-Glucarate [cytosol] + H+ [cytosol]. D-glucarate transport via proton symport, reversible, encoded by k141_140_12.
- 4-Aminobutanoate [cytosol] + L-Glutamate [extracellular space] <-> 4-Aminobutanoate [extracellular space] + L-Glutamate [cytosol]. 4-aminobutyrate/glutamate antiport, no gene assigned.
Subsystem: Putative Transporters

- Beta-1,3/1,4-glucan (Barley, n=4, Glc beta1->3,4 Glc) + 3 H2O -> 4 D-Glucose in the cytosol. Glucan hydrolysis by beta-1,4- and beta-1,3 glucosidase, encoded by k141_44_7.
- Beta-1,3/1,4-glucan (Barley, n=6, Glc beta1->3,4 Glc) + 5 H2O -> 6 D-Glucose in the cytosol. Glucan hydrolysis by beta-1,4- and beta-1,3 glucosidase, encoded by k141_44_7.
Subsystem: Glucan Metabolism

- 2 Reduced glutathione + Hydrogen peroxide -> Oxidized glutathione + 2 H2O in the extracellular space. Glutathione peroxidase (EC 1.11.1.9), encoded by k141_142_1.
- 2 Reduced glutathione + Hydrogen peroxide -> Oxidized glutathione + 2 H2O in the cytosol. Glutathione peridoxase (EC 1.11.1.9), encoded by k141_142_1.
Subsystem: Glutathione metabolism

- All trans Hexaprenyl diphosphate + Isopentenyl diphosphate -> All-trans-Heptaprenyl diphosphate + Diphosphate in the cytosol. Trans-hexaprenyltranstransferase (EC 2.5.1.-), encoded by k141_68_17.
Subsystem: Teichoic acid biosynthesis

- Mercaptopyruvate + Sulfite -> Pyruvate + Thiosulfate in the cytosol. 3-Mercaptopyruvate:Cyanide Sulfurtransferase, no gene assigned.
Subsystem: Sulfite metabolism

- H+ [extracellular space] + Isocitrate [extracellular space] -> H+ [cytosol] + Isocitrate [cytosol]. Isocitrate transport inout via proton symport, encoded by k141_48_36.
Subsystem: ICIT transport

- Acetyl-CoA + 20 H+ + 7 Malonyl CoA + 14 NADPH -> 7 CO2 + 8 CoA + 6 H2O + Hexadecanoate (n-C16:0) + 14 NADP+ in the cytosol. B-ketoacyl synthetase (palmitate, n-C16:0) (EC 2.3.1.41, 2.3.1.85), encoded by k141_11_56 or (k141_105_42 and k141_105_46) or (k141_105_42 and k141_105_43 and k141_105_44 and k141_53_7) or (k141_105_40 and k141_105_42 and k141_105_43 and k141_105_44 and k141_105_46 and k141_163_10).
Subsystem: Fatty acid elongation

- 2-Oxoglutarate + L-Lysine <-> L 2 Aminoadipate 6 semialdehyde + L-Glutamate in the cytosol. R00457, no gene assigned.
Subsystem: L-alpha-aminoadipic acid (L-AAA) biosynthesis

- H2O + Laminaribiose -> 2 D-Glucose in the cytosol. Laminaribiase, encoded by k141_44_7.
Subsystem: Laminarine Metabolism

- ATP + (R)-3-Hydroxybutanoate + 2 L-Lysine + 2 NADP+ + 3.5 O2 + Octanoyl-CoA (n-C8:0CoA) + Salicylate + L-Serine -> ADP + Carboxymycobactin T (R=8 carbon, final carbon is carboxyl group) + CO2 + CoA + 5 H2O + 2 H+ + 2 NADPH + Phosphate in the cytosol. MCBTS3, encoded by k141_133_5.
Subsystem: Membrane Metabolism

- 2-C-methyl-D-erythritol 4-phosphate + CTP + H+ -> 4-(cytidine 5'-diphospho)-2-C-methyl-D-erythritol + Diphosphate in the cytosol. 2-C-methyl-D-erythritol 4-phosphate cytidylyltransferase, encoded by k141_182_3.
Subsystem: Cofactor and Prosthetic Group Biosynthesis, Terpenoid backbone biosynthesis

- H+ + Malonate semialdehyde <-> Acetaldehyde + CO2 in the cytosol. MSADC, no gene assigned.
Subsystem: Alanine, aspartate and glutamate metabolism

- H+ + Ammonia <-> Ammonium in the cytosol. Ammomnium proton dissociation, spontaneous (no gene).
Subsystem: Other

- ATP + H2O -> ADP + H+ + Phosphate in the cytosol. Nucleoside-triphosphatase (ATP) (EC 3.6.1.15, 3.6.1.3, 3.6.1.5, 3.6.1.8, 3.6.3.1, 3.6.3.10, 3.6.3.11, 3.6.3.12, 3.6.3.14, 3.6.3.15, 3.6.3.16, 3.6.3.17, 3.6.3.18, 3.6.3.19, 3.6.3.2, 3.6.3.20, 3.6.3.21, 3.6.3.22, 3.6.3.23, 3.6.3.24, 3.6.3.25, 3.6.3.26, 3.6.3.27, 3.6.3.28, 3.6.3.29, 3.6.3.3, 3.6.3.30, 3.6.3.31, 3.6.3.32, 3.6.3.33, 3.6.3.34, 3.6.3.35, 3.6.3.36, 3.6.3.37, 3.6.3.38, 3.6.3.39, 3.6.3.4, 3.6.3.40, 3.6.3.41, 3.6.3.42, 3.6.3.43, 3.6.3.44, 3.6.3.46, 3.6.3.47, 3.6.3.48, 3.6.3.49, 3.6.3.5, 3.6.3.50, 3.6.3.51, 3.6.3.52, 3.6.3.53, 3.6.3.54, 3.6.3.6, 3.6.3.7, 3.6.3.8, 3.6.3.9, 3.6.4.1, 3.6.4.10, 3.6.4.11, 3.6.4.12, 3.6.4.13, 3.6.4.2, 3.6.4.3, 3.6.4.4, 3.6.4.5, 3.6.4.6, 3.6.4.7, 3.6.4.8, 3.6.4.9), encoded by k141_176_8 or k141_193_47 or k141_88_14.
- ATP + H2O -> ADP + H+ + Phosphate in the cytosol. ATP maintenance requirement (EC 3.6.1.15, 3.6.1.3, 3.6.1.5), no gene assigned.
Subsystem: Biomass and maintenance functions

- ATP [cytosol] + H2O [cytosol] + Ornithine [extracellular space] -> ADP [cytosol] + H+ [cytosol] + Ornithine [cytosol] + Phosphate [cytosol]. Ornithine transport via ABC system (EC 3.6.3.21), encoded by k141_207_25.
Subsystem: ORN transport

- ATP + Bicarbonate + Pyruvate -> ADP + H+ + Oxaloacetate + Phosphate in the cytosol. Pyruvate carboxylase (EC 6.4.1.1), encoded by k141_200_45 or (k141_105_39 and k141_48_26).
- Dihydrolipoamide + NAD+ -> H+ + Lipoamide + NADH in the cytosol. Pyruvate dehydrogenase (dihydrolipoamide dehydrogenase) reversible (EC 1.8.1.4), encoded by k141_166_3 or k141_193_50 or k141_200_53 or k141_43_47.
Subsystem: TCA cycle

- H+ + Lipoamide + Pyruvate -> S-Acetyldihydrolipoamide + CO2 in the cytosol. Pyruvate dehydrogenase (lipoamide) (EC 1.2.4.1), encoded by k141_200_54 or (k141_200_53 and k141_200_54).
- S-Acetyldihydrolipoamide + CoA <-> Acetyl-CoA + Dihydrolipoamide in the cytosol. Pyruvate dehydrogenase (dihydrolipoamide) reversible (EC 2.3.1.12, 2.3.1.168), encoded by k141_200_54.
Subsystem: Gluconeogenesis

- H2O + O2 + Phenethylamine -> Hydrogen peroxide + Ammonium + Phenylacetaldehyde in the cytosol. Phenethylamine oxidase (EC 1.4.3.21, 1.4.3.22, 1.4.3.4, 1.4.3.6), no gene assigned.
Subsystem: Phenylalanine metabolism

- H2O + Phenethylamine + Pyrroloquinoline-quinone -> Ammonium + Phenylacetaldehyde + Reduced pyrroloquinoline-quinone in the periplasm. Phenethylamine pqq  oxidoreductase  deaminating, no gene assigned.
- H+ + Phenylpyruvate -> CO2 + Phenylacetaldehyde in the cytosol. Phenylpyruvate decarboxylase (EC 4.1.1.-, 4.1.1.43), encoded by k141_75_19.
Subsystem: Aromatic Compounds Degradation, Phenylacetyl CoA Catabolom

- O2 + L-Phenylalanine + Tetrahydromonapterin -> Dihydromonapterin + H2O + L-Tyrosine in the cytosol. L Phenylalanine tetrahydrobiopterinoxygen oxidoreductase  Tetrahydromonapterin, no gene assigned.
Subsystem: Aromatic Compounds Degradation, Homogentisate pathway

- H+ + N-Pantothenoylcysteine <-> CO2 + Pantetheine in the cytosol. PNCDC_1, no gene assigned.
Subsystem: Pantothenate and CoA biosynthesis

- D-4'-Phosphopantothenate + ATP + L-Cysteine -> N-((R)-4-Phosphopantothenoyl)-L-cysteine + AMP + H+ + Diphosphate in the cytosol. 4'-Phosphopantothenate:L-cysteine ligase (EC 6.3.2.5), encoded by k141_149_22.
Subsystem: CoA Biosynthesis

- Alpha-D-Ribose 5-phosphate + Uracil -> H2O + Pseudouridine 5 phosphate in the cytosol. Pseudouridylate synthase, encoded by k141_142_40 or k141_43_14.
Subsystem: Translation

- H2O + Raffinose -> D-Fructose + Melibiose in the cytosol. Raffinose hydrolyzing enzyme (EC 3.2.1.26), encoded by k141_151_3.
Subsystem: Raffinose Metabolism

- H+ + NADPH + Succinyl-CoA <-> CoA + NADP+ + Succinic semialdehyde in the cytosol. Succinyl-coA reductase (NADPH) (EC 1.2.1.76), encoded by k141_175_20 or k141_99_11.
Subsystem: Oxidoreduction of electron transfer metabolites

- H2O + UDP-N-acetyl-D-glucosamine <-> N-Acetyl-D-mannosamine + H+ + UDP in the cytosol. UDP-N-acetyl-D-glucosamine 2-epimerase (Hydrolysis) (EC 3.2.1.183, 5.1.3.14, 5.1.3.7), encoded by k141_182_11 or k141_38_29 or k141_52_6.
- UDP-N-acetyl-D-glucosamine <-> UDP-N-acetyl-D-galactosamine in the cytosol. UDP-N-acetylglucosamine 4-epimerase (EC 5.1.3.2, 5.1.3.7), encoded by k141_170_4 or k141_182_11.
Subsystem: Aminosugar metabolism

- H+ + NADH + UDP-N-acetyl-3-O-(1-carboxyvinyl)-D-glucosamine -> NAD+ + UDP-N-acetylmuramate in the cytosol. UAGHD, encoded by k141_149_13.
Subsystem: Amino sugar and nucleotide sugar metabolism

- Zinc [extracellular space] -> Zinc [cytosol]. Cation Diffusion Facilitator (Cdf) Tcdb:2.A.4.2.3, encoded by k141_133_41 or k141_142_67 or k141_175_21 or k141_43_22.
Subsystem: Channel-type facilitator